Pantothenate and CoA biosynthesis in Lactobacillus delbrueckii subsp. lactis
Subsystem of Lactobacillus delbrueckii subsp. lactis strain KCTC 3034 (Tjmoutinho/Lactobacillus), a genome-scale metabolic model of Lactobacillus delbrueckii subsp. lactis. It holds 10 reactions and 6 genes.
The model file names no subsystems; reactions are grouped by the subsystem or pathway that their identifiers have in BiGG, VMH, KEGG or MetaCyc, so a group may be only a fragment of its pathway.

reaction | equation | compartment | EC | gene rule | PMID
rxn12510_c: ATP:pantothenate 4'-phosphotransferase | ATP + PAN ⇌ ADP + H+ + 4-phosphopantothenate | cytosol | 2.7.1.33 | (29397_._17_._peg_._2461 or 29397_._17_._peg_._92) or (29397_._17_._peg_._2461 or 29397_._17_._peg_._92) | -
rxn09177_c: (R)-4'-Phosphopantothenate:L-cysteine ligase | CTP + L-Cysteine + 4-phosphopantothenate → PPi + CMP + 2 H+ + (R)-4'-Phosphopantothenoyl-L-cysteine | cytosol | 6.3.2.5 | 29397_._17_._peg_._1294 | -
rxn03047_c: ATP:pantothenate 4'-phosphotransferase | ATP + N-Pantothenoylcysteine ⇌ ADP + H+ + (R)-4'-Phosphopantothenoyl-L-cysteine | cytosol | 2.7.1.33 | 29397_._17_._peg_._2461 or 29397_._17_._peg_._92 | -
rxn02341_c: N-[(R)-4'-Phosphopantothenoyl]-L-cysteine carboxy-lyase | H+ + (R)-4'-Phosphopantothenoyl-L-cysteine → CO2 + Phosphopantetheine | cytosol | 4.1.1.36 | 29397_._17_._peg_._1294 and 29397_._17_._peg_._1294 | -
rxn02175_c: ATP:pantetheine-4'-phosphate adenylyltransferase | ATP + Phosphopantetheine ⇌ PPi + Dephospho-CoA | cytosol | 2.7.7.3 | 29397_._17_._peg_._1248 | -
rxn00100_c: ATP:dephospho-CoA 3'-phosphotransferase | ATP + Dephospho-CoA → ADP + CoA + H+ | cytosol | 2.7.1.24 | 29397_._17_._peg_._1855 | -
rxn02128_c: ATP:pantothenate 4'-phosphotransferase | ATP + Pantetheine ⇌ ADP + H+ + Phosphopantetheine | cytosol | 2.7.1.33, 2.7.1.34 | 29397_._17_._peg_._2461 or 29397_._17_._peg_._92 | -
rxn06022_c: [Acyl-carrier-protein] 4'-pantetheine-phosphohydrolase | 2 H+ + Phosphopantetheine + apo-ACP → H2O + ACP | cytosol | 3.1.4.14 | - | -
rxn12512_c: (R)-4'-Phosphopantothenate:L-cysteine ligase | ATP + L-Cysteine + 4-phosphopantothenate → PPi + AMP + 2 H+ + (R)-4'-Phosphopantothenoyl-L-cysteine | cytosol | 6.3.2.5, 6.3.2.51 | 29397_._17_._peg_._1294 | -
rxn00912_c: 5,10-Methylenetetrahydrofolate:3-methyl-2-oxobutanoate hydroxymethyltransferase | H2O + 3-Methyl-2-oxobutanoate + 5-10-Methylenetetrahydrofolate ⇌ Tetrahydrofolate + 2-Dehydropantoate | cytosol | 2.1.2.11 | 29397_._17_._peg_._1949 | -